A KEGG organism pathway
Organism: Lactiplantibacillus plantarum subsp. plantarum P-8 (Prokaryotes > Bacteria > Bacilli > Lactiplantibacillus)
The steps and any description are KEGG's general ones. This genome's genes are matched to them by orthology.

Reactions:
* 2-Oxo-3-hydroxy-4-phosphobutanoate <=> O-Phospho-4-hydroxy-L-threonine. O-Phospho-4-hydroxy-L-threonine + 2-Oxoglutarate <=> 2-Oxo-3-hydroxy-4-phosphobutanoate + L-Glutamate (R05085, EC 2.6.1.52). Catalysed by phosphoserine aminotransferase: LBP_cg0177.
* O-Phospho-4-hydroxy-L-threonine => 4-Hydroxy-L-threonine. O-Phospho-4-hydroxy-L-threonine + H2O <=> 4-Hydroxy-L-threonine + Orthophosphate (R05086, EC 4.2.3.1). Catalysed by threonine synthase: LBP_cg2258.
* Pyridoxine <=> Pyridoxal. Pyridoxine + NADP+ <=> Pyridoxal + NADPH + H+ (R01708, EC 1.1.1.65). Catalysed by pyridoxine 4-dehydrogenase: LBP_cg0117.
* Pyridoxal => Pyridoxal phosphate. ATP + Pyridoxal <=> ADP + Pyridoxal phosphate (R00174, EC 2.7.1.35). Catalysed by pyridoxine kinase: LBP_cg0655.
* Pyridoxine => Pyridoxine phosphate. ATP + Pyridoxine <=> ADP + Pyridoxine phosphate (R01909, EC 2.7.1.35). Catalysed by pyridoxine kinase: LBP_cg0655.
* Pyridoxamine => Pyridoxamine phosphate. ATP + Pyridoxamine <=> ADP + Pyridoxamine phosphate (R02493, EC 2.7.1.35). Catalysed by pyridoxine kinase: LBP_cg0655.

The pathway described above: Vitamin B6 metabolism - Lactiplantibacillus plantarum subsp. plantarum P-8
KEGG pathway lpr00750
Class: Metabolism > Metabolism of cofactors and vitamins
